NAD metabolism in Campylobacter jejuni subsp jejuni PT14
Subsystem of AGORA2 Campylobacter jejuni subsp jejuni PT14, a genome-scale metabolic model of Campylobacter jejuni subsp jejuni PT14, version 2.01. It holds 12 reactions and 11 genes.

1. NAD Kinase (NADK), EC 2.7.1.23
   ATP + NAD+ -> ADP + H+ + NADP+  (cytosol)
   Genes: A911_RS03190

2. NAD kinase (dTTP) (NADK2), EC 2.7.1.23
   dTTP + NAD+ -> dTDP + H+ + NADP+  (cytosol)
   Genes: A911_RS03190

3. nicotinamide-nucleotide adenylyltransferase (NMNAT), EC 2.7.7.1, 2.7.7.18
   ATP + H+ + NMN -> NAD+ + Diphosphate  (cytosol)
   Genes: A911_RS06935

4. NMN phosphatase (NMNPH), EC 3.1.3.2
   ADP + H+ + NMN -> ATP + N-Ribosylnicotinamide  (cytosol)
   Genes: A911_RS02940

5. Purine-Nucleoside Phosphorylase (PNP), EC 2.4.2.-, 2.4.2.1
   phosphate + N-Ribosylnicotinamide <-> H+ + Nicotinamide + alpha-D-Ribose 1-phosphate  (cytosol)
   Genes: WP_002853142.1

6. nicotinamidase (NNAM), EC 3.5.1.19
   H2O + Nicotinamide -> Nicotinate + Ammonium  (cytosol)
   Genes: A911_RS00600

7. NAPRTase (NAPRT), EC 2.4.2.11
   H+ + Nicotinate + 5-Phospho-alpha-D-ribose 1-diphosphate -> Nicotinate D-ribonucleotide + Diphosphate  (cytosol)
   Genes: WP_002852389.1 or A911_RS01115 or WP_002890626.1

8. Nicotinate-Nucleotide Adenylyltransferase (NNATr), EC 2.7.7.1, 2.7.7.18
   ATP + H+ + Nicotinate D-ribonucleotide -> Deamino-NAD+ + Diphosphate  (cytosol)
   Genes: 1201032.3.1361_4.peg

9. NAD synthase (nh3) (NADS1), EC 6.3.1.5, 6.3.5.1
   ATP + Deamino-NAD+ + Ammonium -> AMP + H+ + NAD+ + Diphosphate  (cytosol)
   Genes: 1201032.3.786.peg

10. NAD Synthase (Glutamine-Hydrolysing) (NADS2), EC 6.3.5.1
   ATP + Deamino-NAD+ + L-glutamine + H2O -> AMP + L-glutamate + H+ + NAD+ + Diphosphate  (cytosol)
   Genes: WP_002858611.1

11. Nicotinate-nucleotide dimethylbenzimidazole phosphoribosyltransferase (NNDMBRT), EC 2.4.2.21
   5,6-Dimethylbenzimidazole + Nicotinate D-ribonucleotide -> N1-(5-Phospho-alpha-D-ribosyl)-5,6-dimethylbenzimidazole + H+ + Nicotinate  (cytosol)

12. nucleotide phosphatase (NP1_r), EC 2.4.2.1
   H+ + Nicotinate + alpha-D-Ribose 1-phosphate <-> Nicotinate D-ribonucleoside + phosphate  (cytosol)
   Genes: WP_002853142.1